# Biosynthesis of cofactors - Bifidobacterium longum subsp. longum KACC 91563
KEGG pathway blk01240
Organism: Bifidobacterium longum subsp. longum KACC 91563 (Prokaryotes > Bacteria > Actinomycetota > Bifidobacterium)
The steps and any description are KEGG's general ones. This genome's genes are matched to them by orthology.
Class: Pathway map

De novo pyrimidine biosynthesis, glutamine (+ PRPP) => UMP (module M00051, complete in this genome)
Step 1: L-Glutamine => Carbamoyl phosphate. 2 ATP + L-Glutamine + HCO3- + H2O <=> 2 ADP + Orthophosphate + L-Glutamate + Carbamoyl phosphate (R00575, EC 6.3.5.5). Catalysed by carbamoyl-phosphate synthase large subunit: carB (BLNIAS_00821); carbamoyl-phosphate synthase small subunit: BLNIAS_00818.
Step 2: Carbamoyl phosphate => N-Carbamoyl-L-aspartate. Carbamoyl phosphate + L-Aspartate <=> Orthophosphate + N-Carbamoyl-L-aspartate (R01397, EC 2.1.3.2). Catalysed by aspartate carbamoyltransferase catalytic subunit: BLNIAS_01543; aspartate carbamoyltransferase regulatory subunit: BLNIAS_01542.
Step 3: N-Carbamoyl-L-aspartate => (S)-Dihydroorotate. (S)-Dihydroorotate + H2O <=> N-Carbamoyl-L-aspartate (R01993, EC 3.5.2.3). Catalysed by dihydroorotase: BLNIAS_01541.
Step 4: (S)-Dihydroorotate => Orotate. (S)-Dihydroorotate + Quinone <=> Orotate + Hydroquinone (R01868, EC 1.3.5.2). Catalysed by dihydroorotate dehydrogenase: BLNIAS_02205. Alternatively: (S)-Dihydroorotate + NAD+ <=> Orotate + H+ + NADH (R01869, EC 1.3.1.14). Catalysed by dihydroorotate dehydrogenase (NAD+) catalytic subunit: BLNIAS_01535.
Step 5: Orotate + 5-Phospho-alpha-D-ribose 1-diphosphate => Orotidine 5'-phosphate. Orotidine 5'-phosphate + Diphosphate <=> Orotate + 5-Phospho-alpha-D-ribose 1-diphosphate (R01870, EC 2.4.2.10). Catalysed by orotate phosphoribosyltransferase: BLNIAS_01533.
Step 6: Orotidine 5'-phosphate => UMP. Orotidine 5'-phosphate <=> UMP + CO2 (R00965, EC 4.1.1.23). Catalysed by orotidine-5'-phosphate decarboxylase: BLNIAS_00823, BLNIAS_01538.

NAD biosynthesis, aspartate => quinolinate => NAD (module M00115, complete in this genome)
Step 1: L-Aspartate => Iminoaspartate. L-Aspartate + Oxygen <=> Iminoaspartate + Hydrogen peroxide (R00481, EC 1.4.3.16). Catalysed by L-aspartate oxidase: BLNIAS_01071.
Step 2: Iminoaspartate => Quinolinate. Quinolinate + 2 H2O + Orthophosphate <=> Iminoaspartate + Glycerone phosphate (R04292, EC 2.5.1.72). Catalysed by quinolinate synthase: BLNIAS_01070.
Step 3: Quinolinate => Nicotinate D-ribonucleotide. Nicotinate D-ribonucleotide + Diphosphate + CO2 <=> Quinolinate + 5-Phospho-alpha-D-ribose 1-diphosphate (R03348, EC 2.4.2.19). Catalysed by nicotinate-nucleotide pyrophosphorylase (carboxylating): nadC (BLNIAS_01073).
Step 4: Nicotinate D-ribonucleotide => Deamino-NAD+. ATP + Nicotinate D-ribonucleotide <=> Diphosphate + Deamino-NAD+ (R03005, EC 2.7.7.18). Catalysed by nicotinate-nucleotide adenylyltransferase: BLNIAS_01907.
Step 5: Deamino-NAD+ => NAD+. ATP + Deamino-NAD+ + L-Glutamine + H2O <=> AMP + Diphosphate + NAD+ + L-Glutamate (R00257, EC 6.3.5.1). Catalysed by NAD+ synthase (glutamine-hydrolysing): BLNIAS_01788.

C1-unit interconversion, prokaryotes (module M00140, complete in this genome)
Step 1: Tetrahydrofolate => 5,10-Methylenetetrahydrofolate. 5,10-Methylenetetrahydrofolate + Glycine + H2O <=> Tetrahydrofolate + L-Serine (R00945, EC 2.1.2.1). Catalysed by glycine hydroxymethyltransferase: BLNIAS_01911.
Step 2: 5,10-Methylenetetrahydrofolate <=> 5,10-Methenyltetrahydrofolate. 5,10-Methylenetetrahydrofolate + NADP+ <=> 5,10-Methenyltetrahydrofolate + NADPH (R01220, EC 1.5.1.5). Catalysed by methylenetetrahydrofolate dehydrogenase (NADP+) / methenyltetrahydrofolate cyclohydrolase: BLNIAS_01854.
Step 3: 5,10-Methenyltetrahydrofolate <=> 10-Formyltetrahydrofolate. 5,10-Methenyltetrahydrofolate + H2O <=> 10-Formyltetrahydrofolate + H+ (R01655, EC 3.5.4.9). Catalysed by methylenetetrahydrofolate dehydrogenase (NADP+) / methenyltetrahydrofolate cyclohydrolase: BLNIAS_01854.
Step 4: 10-Formyltetrahydrofolate => Tetrahydrofolate. Tetrahydrofolate + Formate + ATP <=> ADP + Orthophosphate + 10-Formyltetrahydrofolate (R00943, EC 6.3.4.3). Catalysed by formate--tetrahydrofolate ligase: BLNIAS_02584.

Adenine ribonucleotide biosynthesis, IMP => ADP,ATP (module M00049, partly present)
Step 1: IMP => N6-(1,2-Dicarboxyethyl)-AMP. GTP + IMP + L-Aspartate <=> GDP + Orthophosphate + N6-(1,2-Dicarboxyethyl)-AMP (R01135, EC 6.3.4.4). Catalysed by adenylosuccinate synthase: purA (BLNIAS_02697).
Step 2: N6-(1,2-Dicarboxyethyl)-AMP => AMP. N6-(1,2-Dicarboxyethyl)-AMP <=> Fumarate + AMP (R01083, EC 4.3.2.2). Catalysed by adenylosuccinate lyase: BLNIAS_00690.
Step 3: AMP => ADP. ATP + AMP <=> 2 ADP (R00127, EC 2.7.4.3). Catalysed by adenylate kinase: BLNIAS_00312.
Step 4: ADP => ATP. Reaction R00331. No gene is listed for this step.

Pyrimidine ribonucleotide biosynthesis, UMP => UDP/UTP,CDP/CTP (module M00052, partly present)
Step 1: UMP <=> UDP. ATP + UMP <=> ADP + UDP (R00158, EC 2.7.4.22). Catalysed by uridylate kinase: BLNIAS_01309.
Step 2: UDP <=> UTP. Reaction R00156. No gene is listed for this step.
Step 3: UTP => CTP. ATP + UTP + Ammonia <=> ADP + Orthophosphate + CTP (R00571, EC 6.3.4.2). Catalysed by CTP synthase: BLNIAS_01656. Alternatively: ATP + UTP + L-Glutamine + H2O <=> ADP + Orthophosphate + CTP + L-Glutamate (R00573, EC 6.3.4.2). Catalysed by CTP synthase: BLNIAS_01656.
Step 4: CTP <=> CDP. Reaction R00570. No gene is listed for this step.

Coenzyme A biosynthesis, pantothenate => CoA (module M00120, partly present)
Step 1: Pantothenate => D-4'-Phosphopantothenate. ATP + Pantothenate <=> ADP + D-4'-Phosphopantothenate (R03018, EC 2.7.1.33). Catalysed by type III pantothenate kinase: BLNIAS_02117.
Step 2: D-4'-Phosphopantothenate => (R)-4'-Phosphopantothenoyl-L-cysteine. Reaction R04230 or R04231. No gene is listed for this step.
Step 3: (R)-4'-Phosphopantothenoyl-L-cysteine => Pantetheine 4'-phosphate. Reaction R03269. No gene is listed for this step.
Step 4: Pantetheine 4'-phosphate => Dephospho-CoA. ATP + Pantetheine 4'-phosphate <=> Diphosphate + Dephospho-CoA (R03035, EC 2.7.7.3). Catalysed by pantetheine-phosphate adenylyltransferase: BLNIAS_02337.
Step 5: Dephospho-CoA => CoA. ATP + Dephospho-CoA <=> ADP + CoA (R00130, EC 2.7.1.24). Catalysed by dephospho-CoA kinase: BLNIAS_01851.

Further reactions
L-Glutamate => L-Glutamyl-tRNA(Glu). tRNA(Glu) + L-Glutamate + ATP <=> L-Glutamyl-tRNA(Glu) + Diphosphate + AMP (R05578, EC 6.1.1.17). Catalysed by glutamyl-tRNA synthetase: gltX1 (BLNIAS_02567).
3-Ketoglutaryl-[acp] methyl ester => 3-Hydroxyglutaryl-[acp] methyl ester. 3-Ketoglutaryl-[acp] methyl ester + NADPH + H+ <=> 3-Hydroxyglutaryl-[acp] methyl ester + NADP+ (R10116, EC 1.1.1.100). Catalysed by 3-oxoacyl-[acyl-carrier protein] reductase: BLNIAS_02634.
3-Ketopimeloyl-[acp] methyl ester => 3-Hydroxypimeloyl-[acp] methyl ester. 3-Ketopimeloyl-[acp] methyl ester + NADPH + H+ <=> 3-Hydroxypimeloyl-[acp] methyl ester + NADP+ (R10120, EC 1.1.1.100). Catalysed by 3-oxoacyl-[acyl-carrier protein] reductase: BLNIAS_02634.
Riboflavin => FMN. ATP + Riboflavin <=> ADP + FMN (R00549, EC 2.7.1.26). Catalysed by riboflavin kinase / FMN adenylyltransferase: BLNIAS_00337.
FMN => FAD. ATP + FMN <=> Diphosphate + FAD (R00161, EC 2.7.7.2). Catalysed by riboflavin kinase / FMN adenylyltransferase: BLNIAS_00337.
1-Deoxy-D-xylulose 5-phosphate + Iminoglycine + Thiocarboxy-[sulfur-carrier protein] => 2-[(2R,5Z)-2-Carboxy-4-methylthiazol-5(2H)-ylidene]ethyl phosphate. 1-Deoxy-D-xylulose 5-phosphate + Iminoglycine + Thiocarboxy-[sulfur-carrier protein] <=> 2-[(2R,5Z)-2-Carboxy-4-methylthiazol-5(2H)-ylidene]ethyl phosphate + Sulfur-carrier protein + 2 H2O (R10247, EC 2.8.1.10). Catalysed by thiazole synthase: BLNIAS_01946.
Aminoimidazole ribotide => 4-Amino-2-methyl-5-(phosphooxymethyl)pyrimidine. Aminoimidazole ribotide + S-Adenosyl-L-methionine <=> 4-Amino-2-methyl-5-(phosphooxymethyl)pyrimidine + 5'-Deoxyadenosine + L-Methionine + Formate + CO (R03472, EC 4.1.99.17). Catalysed by phosphomethylpyrimidine synthase: BLNIAS_00890.
4-Amino-2-methyl-5-(phosphooxymethyl)pyrimidine => 4-Amino-5-hydroxymethyl-2-methylpyrimidine diphosphate. ATP + 4-Amino-2-methyl-5-(phosphooxymethyl)pyrimidine <=> ADP + 4-Amino-5-hydroxymethyl-2-methylpyrimidine diphosphate (R04509, EC 2.7.4.7). Catalysed by hydroxymethylpyrimidine/phosphomethylpyrimidine kinase: BLNIAS_00887.
1,4-Dihydroxy-2-naphthoate + all-trans-Polyprenyl diphosphate => Demethylmenaquinol. all-trans-Polyprenyl diphosphate + 1,4-Dihydroxy-2-naphthoate <=> Demethylmenaquinol + Diphosphate + CO2 (R10757, EC 2.5.1.74). Catalysed by 1,4-dihydroxy-2-naphthoate polyprenyltransferase: BLNIAS_00390.
7,8-Dihydroneopterin => 6-(Hydroxymethyl)-7,8-dihydropterin. 7,8-Dihydroneopterin <=> Glycolaldehyde + 6-(Hydroxymethyl)-7,8-dihydropterin (R03504, EC 4.1.2.25). Catalysed by dihydroneopterin aldolase / 2-amino-4-hydroxy-6-hydroxymethyldihydropteridine diphosphokinase: BLNIAS_00474.
6-(Hydroxymethyl)-7,8-dihydropterin => Dihydropteroate. 6-(Hydroxymethyl)-7,8-dihydropterin + 4-Aminobenzoate <=> Dihydropteroate + H2O (R03066, EC 2.5.1.15). Catalysed by dihydropteroate synthase: BLNIAS_00473.
6-Hydroxymethyl-7,8-dihydropterin diphosphate => Dihydropteroate. 6-Hydroxymethyl-7,8-dihydropterin diphosphate + 4-Aminobenzoate <=> Diphosphate + Dihydropteroate (R03067, EC 2.5.1.15). Catalysed by dihydropteroate synthase: BLNIAS_00473.
Dihydropteroate => Dihydrofolate. ATP + Dihydropteroate + L-Glutamate <=> ADP + Orthophosphate + Dihydrofolate (R02237, EC 6.3.2.12, 6.3.2.17). Catalysed by dihydrofolate synthase / folylpolyglutamate synthase: BLNIAS_01036.
Dihydrofolate <=> Tetrahydrofolate. Tetrahydrofolate + NAD+ <=> Dihydrofolate + NADH + H+ (R00936, EC 1.5.1.3). Catalysed by dihydrofolate reductase: BLNIAS_00404.
Dihydrofolate <=> Tetrahydrofolate. Tetrahydrofolate + NADP+ <=> Dihydrofolate + NADPH + H+ (R00939, EC 1.5.1.3). Catalysed by dihydrofolate reductase: BLNIAS_00404.
D-Glucose 1-phosphate => UDP-glucose. UTP + D-Glucose 1-phosphate <=> Diphosphate + UDP-glucose (R00289, EC 2.7.7.9). Catalysed by UTP--glucose-1-phosphate uridylyltransferase: BLNIAS_01400.
2-Oxo-3-hydroxy-4-phosphobutanoate <=> O-Phospho-4-hydroxy-L-threonine. O-Phospho-4-hydroxy-L-threonine + 2-Oxoglutarate <=> 2-Oxo-3-hydroxy-4-phosphobutanoate + L-Glutamate (R05085, EC 2.6.1.52). Catalysed by phosphoserine aminotransferase: BLNIAS_00397.
Thiamine => Thiamin diphosphate. ATP + Thiamine <=> AMP + Thiamin diphosphate (R00619, EC 2.7.6.2). Catalysed by thiamine pyrophosphokinase: BLNIAS_01054.
L-Valine <=> 3-Methyl-2-oxobutanoic acid. L-Valine + 2-Oxoglutarate <=> 3-Methyl-2-oxobutanoic acid + L-Glutamate (R01214, EC 2.6.1.42). Catalysed by branched-chain amino acid aminotransferase: ilvE (BLNIAS_01622).
3-Aminopropanal => beta-Alanine. 3-Aminopropanal + NAD+ + H2O <=> beta-Alanine + NADH + H+ (R00904, EC 1.2.1.3). Catalysed by aldehyde dehydrogenase (NAD+): BLNIAS_02057.
L-Glutamate => gamma-L-Glutamyl-L-cysteine. ATP + L-Glutamate + L-Cysteine <=> ADP + Orthophosphate + gamma-L-Glutamyl-L-cysteine (R00894, EC 6.3.2.2). Catalysed by glutamate---cysteine ligase: gshA (BLNIAS_00595).
D-Ribose 5-phosphate + D-Glyceraldehyde 3-phosphate + L-Glutamine => Pyridoxal phosphate. D-Ribose 5-phosphate + D-Glyceraldehyde 3-phosphate + L-Glutamine <=> Pyridoxal phosphate + L-Glutamate + 3 H2O + Orthophosphate (R10089, EC 4.3.3.6). Catalysed by pyridoxal 5'-phosphate synthase pdxS subunit: BLNIAS_02085; pyridoxal 5'-phosphate synthase pdxT subunit: BLNIAS_02084.
Chorismate => 4-Amino-4-deoxychorismate. Chorismate + L-Glutamine <=> 4-Amino-4-deoxychorismate + L-Glutamate (R01716, EC 2.6.1.85). Catalysed by para-aminobenzoate synthetase component II: BLNIAS_02752.
GTP => 7,8-Dihydroneopterin 3'-triphosphate. GTP + H2O <=> 7,8-Dihydroneopterin 3'-triphosphate + Formate (R00424, EC 3.5.4.16). Catalysed by GTP cyclohydrolase IA: BLNIAS_00472.
NAD+ => NADP+. ATP + NAD+ <=> ADP + NADP+ (R00104, EC 2.7.1.23). Catalysed by NAD+ kinase: BLNIAS_01925.
Dihydrofolate <=> Folate. Dihydrofolate + NAD+ <=> Folate + NADH + H+ (R02235, EC 1.5.1.3). Catalysed by dihydrofolate reductase: BLNIAS_00404.
Folate => Tetrahydrofolate. Tetrahydrofolate + 2 NAD+ <=> Folate + 2 NADH + 2 H+ (R00937, EC 1.5.1.3). Catalysed by dihydrofolate reductase: BLNIAS_00404.
Tetrahydrofolate <=> THF-L-glutamate. ATP + Tetrahydrofolate + L-Glutamate <=> ADP + Orthophosphate + THF-L-glutamate (R00942, EC 6.3.2.17). Catalysed by dihydrofolate synthase / folylpolyglutamate synthase: BLNIAS_01036.
Folate => Tetrahydrofolate. Tetrahydrofolate + 2 NADP+ <=> Folate + 2 NADPH + 2 H+ (R00940, EC 1.5.1.3). Catalysed by dihydrofolate reductase: BLNIAS_00404.
Dihydrofolate <=> Folate. Dihydrofolate + NADP+ <=> Folate + NADPH + H+ (R02236, EC 1.5.1.3). Catalysed by dihydrofolate reductase: BLNIAS_00404.
4-Amino-5-hydroxymethyl-2-methylpyrimidine => 4-Amino-2-methyl-5-(phosphooxymethyl)pyrimidine. ATP + 4-Amino-5-hydroxymethyl-2-methylpyrimidine <=> ADP + 4-Amino-2-methyl-5-(phosphooxymethyl)pyrimidine (R03471, EC 2.7.1.49). Catalysed by hydroxymethylpyrimidine/phosphomethylpyrimidine kinase: BLNIAS_00887.
5-(2-Hydroxyethyl)-4-methylthiazole => 4-Methyl-5-(2-phosphooxyethyl)thiazole. ATP + 5-(2-Hydroxyethyl)-4-methylthiazole <=> ADP + 4-Methyl-5-(2-phosphooxyethyl)thiazole (R04448, EC 2.7.1.50). Catalysed by hydroxyethylthiazole kinase: BLNIAS_00892.
Enzyme N6-(dihydrolipoyl)lysine <=> Enzyme N6-(lipoyl)lysine. Enzyme N6-(dihydrolipoyl)lysine + NAD+ <=> Enzyme N6-(lipoyl)lysine + NADH + H+ (R07618, EC 1.8.1.4). Catalysed by dihydrolipoyl dehydrogenase: BLNIAS_01976.
Pyridoxal <=> Pyridoxal phosphate. ATP + Pyridoxal <=> ADP + Pyridoxal phosphate (R00174, EC 2.7.1.35). Catalysed by pyridoxine kinase: BLNIAS_01762.
L-Methionine => S-Adenosyl-L-methionine. Orthophosphate + Diphosphate + S-Adenosyl-L-methionine <=> ATP + L-Methionine + H2O (R00177, EC 2.5.1.6). Catalysed by S-adenosylmethionine synthetase: metK (BLNIAS_00660).
Nicotinamide => Nicotinate. Nicotinamide + H2O <=> Nicotinate + Ammonia (R01268, EC 3.5.1.19). Catalysed by nicotinamidase/pyrazinamidase: BLNIAS_01696.
Nicotinate => Nicotinate D-ribonucleotide. Nicotinate D-ribonucleotide + Diphosphate + ADP + Orthophosphate <=> Nicotinate + 5-Phospho-alpha-D-ribose 1-diphosphate + ATP + H2O + H+ (R01724, EC 6.3.4.21). Catalysed by nicotinate phosphoribosyltransferase: BLNIAS_02328.
Pyridoxine <=> Pyridoxine phosphate. ATP + Pyridoxine <=> ADP + Pyridoxine phosphate (R01909, EC 2.7.1.35). Catalysed by pyridoxine kinase: BLNIAS_01762.
L-Cysteine => [Enzyme]-S-sulfanylcysteine. [Enzyme]-cysteine + L-Cysteine <=> [Enzyme]-S-sulfanylcysteine + L-Alanine (R07460, EC 2.8.1.7). Catalysed by cysteine desulfurase: BLNIAS_01074.
Octanoic acid => [Lipoyl-carrier protein E2]-N6-octanoyl-L-lysine. ATP + Octanoic acid + Lipoyl-carrier protein E2 <=> [Lipoyl-carrier protein E2]-N6-octanoyl-L-lysine + AMP + Diphosphate (R12429, EC 6.3.1.20). Catalysed by lipoate---protein ligase: snoP (BLNIAS_02212).
7,8-Dihydrobiopterin => Tetrahydrobiopterin. Tetrahydrobiopterin + NADP+ <=> 7,8-Dihydrobiopterin + NADPH + H+ (R11765, EC 1.5.1.3). Catalysed by dihydrofolate reductase: BLNIAS_00404.
THF-polyglutamate <=> THF-polyglutamate. ATP + THF-polyglutamate(n) + L-Glutamate <=> ADP + Orthophosphate + THF-polyglutamate(n+1) (R04241, EC 6.3.2.17). Catalysed by dihydrofolate synthase / folylpolyglutamate synthase: BLNIAS_01036.

Modules complete in this genome
De novo pyrimidine biosynthesis, glutamine (+ PRPP) => UMP (M00051)
C1-unit interconversion, prokaryotes (M00140)
NAD biosynthesis, aspartate => quinolinate => NAD (M00115)
Pyridoxal phosphate biosynthesis, R5P + glyceraldehyde-3P + glutamine => pyridoxal-P (M00916)
